One subsystem of XR_RA (itsamit/BovineGut), a genome-scale metabolic model of an organism or community that the file does not name: 4 reactions and 2 genes.
The model file names no subsystems; reactions are grouped by the subsystem or pathway that their identifiers have in BiGG, VMH, KEGG or MetaCyc, so a group may be only a fragment of its pathway.

1. 2-Isopentenyl-diphosphate:ATP delta2-isopentenyltransferase, EC 2.5.1.-, 2.5.1.112
   ATP + DMAPP <=> Isopentenyl-ATP + PPi + H+  (c0ra)
   Genes: fig|6666666.1104744.peg.2083

2. 2-Isopentenyl-diphosphate:ADP delta2-isopentenyltransferase, EC 2.5.1.-, 2.5.1.112
   ADP + DMAPP <=> Isopentenyl-ADP + PPi + H+  (c0ra)
   Genes: fig|6666666.1104744.peg.2083

3. 2-Isopentenyl-diphosphate:ATP delta2-isopentenyltransferase, EC 2.5.1.-, 2.5.1.112
   ATP + DMAPP <=> Isopentenyl-ATP + PPi + H+  (c0pr)
   Genes: fig|6666666.670881.peg.2373

4. 2-Isopentenyl-diphosphate:ADP delta2-isopentenyltransferase, EC 2.5.1.-, 2.5.1.112
   ADP + DMAPP <=> Isopentenyl-ADP + PPi + H+  (c0pr)
   Genes: fig|6666666.670881.peg.2373

Genes: fig|6666666.1104744.peg.2083, fig|6666666.670881.peg.2373

Subsystem: Zeatin biosynthesis